One subsystem of AGORA2 Helicobacter pylori Hp P 4, a genome-scale metabolic model of Helicobacter pylori Hp P 4, version 2.01: 6 reactions and 7 genes.
Reactions are grouped by the subsystem they have in other AGORA2 strains.

1. 3, 4-Dihydroxyphenylethyleneglycol:NAD+ Oxidoreductase, EC 1.1.1.1
   3,4-Dihydroxymandelaldehyde + proton + Nicotinamide adenine dinucleotide - reduced <-> 3,4-Dihydroxyphenylethyleneglycol + Nicotinamide adenine dinucleotide  (cytoplasm)
   Genes: AYS44_RS05090 or AYS44_RS00540

2. Arogenate dehydrogenase (NAD+), EC 1.3.1.43
   L-Arogenate + Nicotinamide adenine dinucleotide <-> Carbon dioxide + Nicotinamide adenine dinucleotide - reduced + L-tyrosine  (cytoplasm)
   Genes: 992075.3.1621_24.peg

3. Tyrosine Transaminase, EC 2.6.1.1, 2.6.1.5, 2.6.1.57, 2.6.1.9
   2-Oxoglutarate + L-tyrosine <-> 3-(4-hydroxyphenyl)pyruvate + L-glutamate  (cytoplasm)
   Genes: 992075.3.860_21.peg

4. prephenate dehydrogenase, EC 1.3.1.12
   Nicotinamide adenine dinucleotide + Prephenate -> 3-(4-hydroxyphenyl)pyruvate + Carbon dioxide + Nicotinamide adenine dinucleotide - reduced  (cytoplasm)
   Genes: 992075.3.1621_24.peg

5. PrephenateNADP+ oxidoreductase(decarboxylating), EC 1.3.1.13
   Nicotinamide adenine dinucleotide phosphate + Prephenate -> 3-(4-hydroxyphenyl)pyruvate + Carbon dioxide + Nicotinamide adenine dinucleotide phosphate - reduced  (cytoplasm)
   Genes: AYS44_RS07840 or WP_000643449.1

6. ATP:[protein]-L-tyrosine O-phosphotransferase (receptor-type)
   ATP + proton + Protein tyrosine <-> Protein Tyrosine Phosphate + ADP  (cytoplasm)
   Genes: WP_001168562.1

Genes: AYS44_RS05090, AYS44_RS00540, 992075.3.1621_24.peg, AYS44_RS07840, WP_000643449.1, WP_001168562.1, 992075.3.860_21.peg

Subsystem: Tyrosine metabolism